AGORA2 Escherichia coli KTE76: Transport, periplasmatic (part 3 of 6)
Organism: Escherichia coli KTE76
1157 reactions.

reaction | equation | compartment | EC | gene rule | PMID
CVM1GLUCt2pp: Glucuronate transport in via proton symport cerivastatin-M1-glucuronide, periplasmatic | cerivastatin-M1-glucuronide [periplasm] + H+ [periplasm] -> cerivastatin-M1-glucuronide [cytosol] + H+ [cytosol] | several | - | - | -
CVM23GLUCtex: cerivastatin-M23-glucuronide diffusion extracellular to periplasm | cerivastatin-M23-glucuronide [extracellular space] <-> cerivastatin-M23-glucuronide [periplasm] | several | - | - | -
CVM23GLUCt2pp: Glucuronate transport in via proton symport cerivastatin-M23-glucuronide, periplasmatic | cerivastatin-M23-glucuronide [periplasm] + H+ [periplasm] -> cerivastatin-M23-glucuronide [cytosol] + H+ [cytosol] | several | - | - | -
CYNTtex: Cyanate diffusion extracellular to periplasm | Cyanate [extracellular space] <-> Cyanate [periplasm] | several | - | - | -
CYNTt2pp: Cyanate transport via proton symport, periplasmatic | Cyanate [periplasm] + H+ [periplasm] -> Cyanate [cytosol] + H+ [cytosol] | several | - | - | -
CYTDtex: Cytidine diffusion extracellular to periplasm | Cytidine [extracellular space] <-> Cytidine [periplasm] | several | - | - | -
CYTDt2pp: cytidine transport in via proton symport, periplasmatic | Cytidine [periplasm] + H+ [periplasm] -> Cytidine [cytosol] + H+ [cytosol] | several | - | - | -
CYTDt4pp: Cytidine Transport in via Sodium Symport, periplasmatic | Cytidine [periplasm] + Sodium [periplasm] -> Cytidine [cytosol] + Sodium [cytosol] | several | - | - | -
CZPtex: Clonazepam diffusion extracellular to periplasm | Clonazepam [extracellular space] <-> Clonazepam [periplasm] | several | - | - | -
DAA_GLCtex: Deaminated Amiodarone Glucuronide (M14) diffusion extracellular to periplasm | Deaminated Amiodarone Glucuronide (M14) [extracellular space] <-> Deaminated Amiodarone Glucuronide (M14) [periplasm] | several | - | - | -
DAA_GLCt2pp: Glucuronate transport in via proton symport Deaminated Amiodarone Glucuronide (M14), periplasmatic | Deaminated Amiodarone Glucuronide (M14) [periplasm] + H+ [periplasm] -> Deaminated Amiodarone Glucuronide (M14) [cytosol] + H+ [cytosol] | several | - | - | -
DAAtepp: beta-glucuronidase reaction product export Deaminated Amiodarone (M5), periplasmatic | Deaminated Amiodarone (M5) [cytosol] -> Deaminated Amiodarone (M5) [periplasm] | several | - | - | -
DAAtex: Deaminated Amiodarone (M5) diffusion extracellular to periplasm | Deaminated Amiodarone (M5) [extracellular space] <-> Deaminated Amiodarone (M5) [periplasm] | several | - | - | -
DAD_2tex: 2-deoxyadenosine diffusion extracellular to periplasm | 2-deoxyadenosine [extracellular space] <-> 2-deoxyadenosine [periplasm] | several | - | - | -
DADNt2rpp: deoxyadenosine transport in via proton symport reversible, periplasmatic | 2-deoxyadenosine [periplasm] + H+ [periplasm] <-> 2-deoxyadenosine [cytosol] + H+ [cytosol] | several | - | - | -
DCF_GLCtex: Diclofenac Acyl Glucuronide diffusion extracellular to periplasm | Diclofenac Acyl Glucuronide [extracellular space] <-> Diclofenac Acyl Glucuronide [periplasm] | several | - | - | -
DCF_GLCt2pp: Glucuronate transport in via proton symport Diclofenac Acyl Glucuronide, periplasmatic | Diclofenac Acyl Glucuronide [periplasm] + H+ [periplasm] -> Diclofenac Acyl Glucuronide [cytosol] + H+ [cytosol] | several | - | - | -
DCFtepp: beta-glucuronidase reaction product export Diclofenac, periplasmatic | Diclofenac [cytosol] -> Diclofenac [periplasm] | several | - | - | -
DCFtex: Diclofenac diffusion extracellular to periplasm | Diclofenac [extracellular space] <-> Diclofenac [periplasm] | several | - | - | -
DCHACtex: deoxycholic acid diffusion extracellular to periplasm | deoxycholic acid [extracellular space] <-> deoxycholic acid [periplasm] | several | - | - | -
DCYTtex: Deoxycytidine diffusion extracellular to periplasm | Deoxycytidine [extracellular space] <-> Deoxycytidine [periplasm] | several | - | - | -
DCYTt2rpp: deoxycytidine transport in via proton symport reversible, periplasmatic | Deoxycytidine [periplasm] + H+ [periplasm] <-> Deoxycytidine [cytosol] + H+ [cytosol] | several | - | - | -
DDEA_GLCtex: Di-N-Desethylamiodarone Glucuronide Conjugate (DDEA_Glc)  diffusion extracellular to periplasm | Di-N-Desethylamiodarone Glucuronide Conjugate (DDEA_Glc) [extracellular space] <-> Di-N-Desethylamiodarone Glucuronide Conjugate (DDEA_Glc) [periplasm] | several | - | - | -
DDEA_GLCt2pp: Glucuronate transport in via proton symport Di-N-Desethylamiodarone Glucuronide Conjugate (DDEA_Glc), periplasmatic | Di-N-Desethylamiodarone Glucuronide Conjugate (DDEA_Glc) [periplasm] + H+ [periplasm] -> Di-N-Desethylamiodarone Glucuronide Conjugate (DDEA_Glc) [cytosol] + H+ [cytosol] | several | - | - | -
DDEAtepp: beta-glucuronidase reaction product export Di-N-Desethylamiodarone (DDEA), periplasmatic | Di-N-Desethylamiodarone (DDEA) [cytosol] -> Di-N-Desethylamiodarone (DDEA) [periplasm] | several | - | - | -
DDEAtex: Di-N-Desethylamiodarone (DDEA)  diffusion extracellular to periplasm | Di-N-Desethylamiodarone (DDEA) [extracellular space] <-> Di-N-Desethylamiodarone (DDEA) [periplasm] | several | - | - | -
DES_ASTZL_GLCtex: Desmethylastemozole Glucuronide diffusion extracellular to periplasm | Desmethylastemozole Glucuronide [extracellular space] <-> Desmethylastemozole Glucuronide [periplasm] | several | - | - | -
DES_ASTZL_GLCt2pp: Glucuronate transport in via proton symport Desmethylastemozole Glucuronide, periplasmatic | Desmethylastemozole Glucuronide [periplasm] + H+ [periplasm] -> Desmethylastemozole Glucuronide [cytosol] + H+ [cytosol] | several | - | - | -
DES_ASTZLtepp: beta-glucuronidase reaction product export Desmethylastemizole, periplasmatic | Desmethylastemizole [cytosol] -> Desmethylastemizole [periplasm] | several | - | - | -
DES_ASTZLtex: Desmethylastemizole diffusion extracellular to periplasm | Desmethylastemizole [extracellular space] <-> Desmethylastemizole [periplasm] | several | - | - | -
DFDCYTDtex: Gemcitabine diffusion extracellular to periplasm | Gemcitabine [extracellular space] <-> Gemcitabine [periplasm] | several | - | - | -
DFDCYTDDepp: Cytidine Deaminase (Gemcitabine), periplasmatic | Gemcitabine + H2O + H+ -> 2,2-Difluorodeoxyuridine + Ammonium | periplasm | - | - | -
DFDURItex: 2,2-Difluorodeoxyuridine diffusion extracellular to periplasm | 2,2-Difluorodeoxyuridine [extracellular space] <-> 2,2-Difluorodeoxyuridine [periplasm] | several | - | - | -
DGCHOLtex: glycochenodeoxycholate diffusion extracellular to periplasm | glycochenodeoxycholate [extracellular space] <-> glycochenodeoxycholate [periplasm] | several | - | - | -
DGSNtex: Deoxyguanosine diffusion extracellular to periplasm | Deoxyguanosine [extracellular space] <-> Deoxyguanosine [periplasm] | several | - | - | -
DGSNt2pp: deoxyguanosine transport in via proton symport, periplasmatic | Deoxyguanosine [periplasm] + H+ [periplasm] -> Deoxyguanosine [cytosol] + H+ [cytosol] | several | - | - | -
DH5FURAtex: 5,6-Dihydro-5-fluorouracil diffusion extracellular to periplasm | 5,6-Dihydro-5-fluorouracil [extracellular space] <-> 5,6-Dihydro-5-fluorouracil [periplasm] | several | - | - | -
DH5FURAtpp: 5,6-Dihydro 5-Fluoro Uracil Transport via Faciliated Diffusion, periplasmatic | 5,6-Dihydro-5-fluorouracil [periplasm] <-> 5,6-Dihydro-5-fluorouracil [cytosol] | several | - | - | -
DHCINNMtex: 2,3-dihydroxicinnamic acid diffusion extracellular to periplasm | 2,3-dihydroxicinnamic acid [extracellular space] <-> 2,3-dihydroxicinnamic acid [periplasm] | several | - | - | -
DHCINNMt2rpp: 2,3-dihydroxicinnamic acid transport in via proton symport reversible, periplasmatic | 2,3-dihydroxicinnamic acid [periplasm] + H+ [periplasm] <-> 2,3-dihydroxicinnamic acid [cytosol] + H+ [cytosol] | several | - | - | -
DHPPPNtex: 3-(2,3-Dihydroxyphenyl)propanoate diffusion extracellular to periplasm | 3-(2,3-Dihydroxyphenyl)propanoate [extracellular space] <-> 3-(2,3-Dihydroxyphenyl)propanoate [periplasm] | several | - | - | -
DHPPPNt2rpp: 3-(2,3-Dihydroxyphenyl)propanoate transport in via proton symport reversible, periplasmatic | 3-(2,3-Dihydroxyphenyl)propanoate [periplasm] + H+ [periplasm] <-> 3-(2,3-Dihydroxyphenyl)propanoate [cytosol] + H+ [cytosol] | several | - | - | -
DIGOXIN_GLCtex: Digoxin 16-Glucuronide diffusion extracellular to periplasm | Digoxin 16-Glucuronide [extracellular space] <-> Digoxin 16-Glucuronide [periplasm] | several | - | - | -
DIGOXIN_GLCt2pp: Glucuronate transport in via proton symport Digoxin 16-Glucuronide, periplasmatic | Digoxin 16-Glucuronide [periplasm] + H+ [periplasm] -> Digoxin 16-Glucuronide [cytosol] + H+ [cytosol] | several | - | - | -
DIGOXINtepp: beta-glucuronidase reaction product export Digoxin, periplasmatic | Digoxin [cytosol] -> Digoxin [periplasm] | several | - | - | -
DIGOXINtex: Digoxin diffusion extracellular to periplasm | Digoxin [extracellular space] <-> Digoxin [periplasm] | several | - | - | -
DINtex: Deoxyinosine diffusion extracellular to periplasm | Deoxyinosine [extracellular space] <-> Deoxyinosine [periplasm] | several | - | - | -
DINSt2pp: deoxyinosine transport in via proton symport, periplasmatic | Deoxyinosine [periplasm] + H+ [periplasm] -> Deoxyinosine [cytosol] + H+ [cytosol] | several | - | - | -
DLB_GLCtex: Deleobuvir Glucuronide diffusion extracellular to periplasm | Deleobuvir Glucuronide [extracellular space] <-> Deleobuvir Glucuronide [periplasm] | several | - | - | -
DLB_GLCt2pp: Glucuronate transport in via proton symport Deleobuvir Glucuronide, periplasmatic | Deleobuvir Glucuronide [periplasm] + H+ [periplasm] -> Deleobuvir Glucuronide [cytosol] + H+ [cytosol] | several | - | - | -
DLBtepp: beta-glucuronidase reaction product export Deleobuvir, periplasmatic | Deleobuvir [cytosol] -> Deleobuvir [periplasm] | several | - | - | -
DLBtex: Deleobuvir diffusion extracellular to periplasm | Deleobuvir [extracellular space] <-> Deleobuvir [periplasm] | several | - | - | -
DMAtex: Dimethylamine diffusion extracellular to periplasm | Dimethylamine [extracellular space] <-> Dimethylamine [periplasm] | several | - | - | -
DMAt2rpp: Dimethylamine transport via proton symport, reversible, periplasmatic | Dimethylamine [periplasm] + H+ [periplasm] <-> Dimethylamine [cytosol] + H+ [cytosol] | several | - | - | -
DMSOtex: Dimethyl sulfoxide diffusion extracellular to periplasm | Dimethyl sulfoxide [extracellular space] <-> Dimethyl sulfoxide [periplasm] | several | - | - | -
DMStex: Dimethyl sulfide diffusion extracellular to periplasm | Dimethyl sulfide [extracellular space] <-> Dimethyl sulfide [periplasm] | several | - | - | -
DNPZ_5DEStepp: beta-glucuronidase reaction product export 5-O-Desmethyl Donepezil, periplasmatic | 5-O-Desmethyl Donepezil [cytosol] -> 5-O-Desmethyl Donepezil [periplasm] | several | - | - | -
DNPZ_5DEStex: 5-O-Desmethyl Donepezil diffusion extracellular to periplasm | 5-O-Desmethyl Donepezil [extracellular space] <-> 5-O-Desmethyl Donepezil [periplasm] | several | - | - | -
DNPZ_6DEStepp: beta-glucuronidase reaction product export 6-O-Desmethyldonepezil, periplasmatic | 6-O-Desmethyldonepezil [cytosol] -> 6-O-Desmethyldonepezil [periplasm] | several | - | - | -
DNPZ_6DEStex: 6-O-Desmethyldonepezil diffusion extracellular to periplasm | 6-O-Desmethyldonepezil [extracellular space] <-> 6-O-Desmethyldonepezil [periplasm] | several | - | - | -
DNPZ_M11tex: Donepezil Metabolite M11 diffusion extracellular to periplasm | Donepezil Metabolite M11 [extracellular space] <-> Donepezil Metabolite M11 [periplasm] | several | - | - | -
DNPZ_M11t2pp: Glucuronate transport in via proton symport Donepezil Metabolite M11, periplasmatic | Donepezil Metabolite M11 [periplasm] + H+ [periplasm] -> Donepezil Metabolite M11 [cytosol] + H+ [cytosol] | several | - | - | -
DNPZ_M12tex: Donepezil Metabolite M12 diffusion extracellular to periplasm | Donepezil Metabolite M12 [extracellular space] <-> Donepezil Metabolite M12 [periplasm] | several | - | - | -
DNPZ_M12t2pp: Glucuronate transport in via proton symport Donepezil Metabolite M12, periplasmatic | Donepezil Metabolite M12 [periplasm] + H+ [periplasm] -> Donepezil Metabolite M12 [cytosol] + H+ [cytosol] | several | - | - | -
DNPZ_M13tex: Donepezil Metabolite M13 diffusion extracellular to periplasm | Donepezil Metabolite M13 [extracellular space] <-> Donepezil Metabolite M13 [periplasm] | several | - | - | -
DNPZ_M13t2pp: Glucuronate transport in via proton symport Donepezil Metabolite M13, periplasmatic | Donepezil Metabolite M13 [periplasm] + H+ [periplasm] -> Donepezil Metabolite M13 [cytosol] + H+ [cytosol] | several | - | - | -
DNPZ_M14tex: Donepezil Metabolite M14 diffusion extracellular to periplasm | Donepezil Metabolite M14 [extracellular space] <-> Donepezil Metabolite M14 [periplasm] | several | - | - | -
DNPZ_M14t2pp: Glucuronate transport in via proton symport Donepezil Metabolite M14, periplasmatic | Donepezil Metabolite M14 [periplasm] + H+ [periplasm] -> Donepezil Metabolite M14 [cytosol] + H+ [cytosol] | several | - | - | -
DNPZ_M9tepp: beta-glucuronidase reaction product export Donepezil Metabolite M9, periplasmatic | Donepezil Metabolite M9 [cytosol] -> Donepezil Metabolite M9 [periplasm] | several | - | - | -
DNPZ_M9tex: Donepezil Metabolite M9 diffusion extracellular to periplasm | Donepezil Metabolite M9 [extracellular space] <-> Donepezil Metabolite M9 [periplasm] | several | - | - | -
DOH_ETR_GLCtex: Etravarine Dihydroxylated Glucuronide diffusion extracellular to periplasm | Etravarine Dihydroxylated Glucuronide [extracellular space] <-> Etravarine Dihydroxylated Glucuronide [periplasm] | several | - | - | -
DOH_ETR_GLCt2pp: Glucuronate transport in via proton symport Etravarine Dihydroxylated Glucuronide, periplasmatic | Etravarine Dihydroxylated Glucuronide [periplasm] + H+ [periplasm] -> Etravarine Dihydroxylated Glucuronide [cytosol] + H+ [cytosol] | several | - | - | -
DOH_ETRtepp: beta-glucuronidase reaction product export Etravarine Dihydroxylated (M4  M5  M6), periplasmatic | Etravarine Dihydroxylated (M4, M5, M6) [cytosol] -> Etravarine Dihydroxylated (M4, M5, M6) [periplasm] | several | - | - | -
DOH_ETRtex: Etravarine Dihydroxylated (M4, M5, M6) diffusion extracellular to periplasm | Etravarine Dihydroxylated (M4, M5, M6) [extracellular space] <-> Etravarine Dihydroxylated (M4, M5, M6) [periplasm] | several | - | - | -
DOH_VCZ_GLCtex: Dihydroxyvoriconazole Glucuronide diffusion extracellular to periplasm | Dihydroxyvoriconazole Glucuronide [extracellular space] <-> Dihydroxyvoriconazole Glucuronide [periplasm] | several | - | - | -
DOH_VCZ_GLCt2pp: Glucuronate transport in via proton symport Dihydroxyvoriconazole Glucuronide, periplasmatic | Dihydroxyvoriconazole Glucuronide [periplasm] + H+ [periplasm] -> Dihydroxyvoriconazole Glucuronide [cytosol] + H+ [cytosol] | several | - | - | -
DOH_VCZtepp: beta-glucuronidase reaction product export Dihydroxyvoriconazole, periplasmatic | Dihydroxyvoriconazole [cytosol] -> Dihydroxyvoriconazole [periplasm] | several | - | - | -
DOH_VCZtex: Dihydroxyvoriconazole diffusion extracellular to periplasm | Dihydroxyvoriconazole [extracellular space] <-> Dihydroxyvoriconazole [periplasm] | several | - | - | -
DRIBtex: 2-deoxy-D-ribose diffusion extracellular to periplasm | 2-deoxy-D-ribose [extracellular space] <-> 2-deoxy-D-ribose [periplasm] | several | - | - | -
DRIBabcpp: Deoxyribose transport via ABC system, periplasmatic | ATP [cytosol] + 2-deoxy-D-ribose [periplasm] + H2O [cytosol] -> ADP [cytosol] + 2-deoxy-D-ribose [cytosol] + H+ [cytosol] + phosphate [cytosol] | several | - | - | -
DURItex: Deoxyuridine diffusion extracellular to periplasm | Deoxyuridine [extracellular space] <-> Deoxyuridine [periplasm] | several | - | - | -
DURIt2pp: deoxyuridine transport in via proton symport, periplasmatic | Deoxyuridine [periplasm] + H+ [periplasm] -> Deoxyuridine [cytosol] + H+ [cytosol] | several | - | - | -
DXO_GLCtex: Dextrorphan O-Glucuronide diffusion extracellular to periplasm | Dextrorphan O-Glucuronide [extracellular space] <-> Dextrorphan O-Glucuronide [periplasm] | several | - | - | -
DXO_GLCt2pp: Glucuronate transport in via proton symport Dextrorphan O-Glucuronide, periplasmatic | Dextrorphan O-Glucuronide [periplasm] + H+ [periplasm] -> Dextrorphan O-Glucuronide [cytosol] + H+ [cytosol] | several | - | - | -
DXOtepp: beta-glucuronidase reaction product export Dextrorphan, periplasmatic | Dextrorphan [cytosol] -> Dextrorphan [periplasm] | several | - | - | -
DXOtex: Dextrorphan diffusion extracellular to periplasm | Dextrorphan [extracellular space] <-> Dextrorphan [periplasm] | several | - | - | -
EFV_GLCtex: Efavirenz Glucuronide diffusion extracellular to periplasm | Efavirenz Glucuronide [extracellular space] <-> Efavirenz Glucuronide [periplasm] | several | - | - | -
EFV_GLCt2pp: Glucuronate transport in via proton symport Efavirenz Glucuronide, periplasmatic | Efavirenz Glucuronide [periplasm] + H+ [periplasm] -> Efavirenz Glucuronide [cytosol] + H+ [cytosol] | several | - | - | -
EFVtepp: beta-glucuronidase reaction product export Efavirenz, periplasmatic | Efavirenz [cytosol] -> Efavirenz [periplasm] | several | - | - | -
EFVtex: Efavirenz diffusion extracellular to periplasm | Efavirenz [extracellular space] <-> Efavirenz [periplasm] | several | - | - | -
ELTR_GLCtex: Eltrombopag Glucuronide (M2) diffusion extracellular to periplasm | Eltrombopag Glucuronide (M2) [extracellular space] <-> Eltrombopag Glucuronide (M2) [periplasm] | several | - | - | -
ELTR_GLCt2pp: Glucuronate transport in via proton symport Eltrombopag Glucuronide (M2), periplasmatic | Eltrombopag Glucuronide (M2) [periplasm] + H+ [periplasm] -> Eltrombopag Glucuronide (M2) [cytosol] + H+ [cytosol] | several | - | - | -
ELTR_M3tex: Eltrombopag M3 (Glucuronide Conjugate) diffusion extracellular to periplasm | Eltrombopag M3 (Glucuronide Conjugate) [extracellular space] <-> Eltrombopag M3 (Glucuronide Conjugate) [periplasm] | several | - | - | -
ELTR_M3t2pp: Glucuronate transport in via proton symport Eltrombopag M3 (Glucuronide Conjugate), periplasmatic | Eltrombopag M3 (Glucuronide Conjugate) [periplasm] + H+ [periplasm] -> Eltrombopag M3 (Glucuronide Conjugate) [cytosol] + H+ [cytosol] | several | - | - | -
ELTR_M4tex: Eltrombopag M4 (Glucuronide Conjugate) diffusion extracellular to periplasm | Eltrombopag M4 (Glucuronide Conjugate) [extracellular space] <-> Eltrombopag M4 (Glucuronide Conjugate) [periplasm] | several | - | - | -
ELTR_M4t2pp: Glucuronate transport in via proton symport Eltrombopag M4 (Glucuronide Conjugate), periplasmatic | Eltrombopag M4 (Glucuronide Conjugate) [periplasm] + H+ [periplasm] -> Eltrombopag M4 (Glucuronide Conjugate) [cytosol] + H+ [cytosol] | several | - | - | -
ELTRtepp: beta-glucuronidase reaction product export Eltrombopag, periplasmatic | Eltrombopag [cytosol] -> Eltrombopag [periplasm] | several | - | - | -
ELTRtex: Eltrombopag diffusion extracellular to periplasm | Eltrombopag [extracellular space] <-> Eltrombopag [periplasm] | several | - | - | -
ESTRADIOLGLCtex: 17beta-estradiol 3-glucosiduronic acid diffusion extracellular to periplasm | 17beta-estradiol 3-glucosiduronic acid [extracellular space] <-> 17beta-estradiol 3-glucosiduronic acid [periplasm] | several | - | - | -
ESTRADIOLGLCt2ipp: Glucuronate transport in via proton symport estradiol-17-glucuronide, periplasmatic | 17beta-estradiol 3-glucosiduronic acid [periplasm] + H+ [periplasm] -> 17beta-estradiol 3-glucosiduronic acid [cytosol] + H+ [cytosol] | several | - | - | -
ESTRADIOLtepp: beta-glucuronidase reaction product export estradiol, periplasmatic | Estradiol c [cytosol] -> Estradiol c [periplasm] | several | - | - | -
ESTRADIOLtex: estradiol diffusion extracellular to periplasm | Estradiol c [extracellular space] <-> Estradiol c [periplasm] | several | - | - | -
ESTRIOLGLCtex: 16-Glucuronide-estriol diffusion extracellular to periplasm | 16-Glucuronide-estriol [extracellular space] <-> 16-Glucuronide-estriol [periplasm] | several | - | - | -
ESTRIOLGLCt2pp: Glucuronate transport in via proton symport estriol-16-glucuronide, periplasmatic | 16-Glucuronide-estriol [periplasm] + H+ [periplasm] -> 16-Glucuronide-estriol [cytosol] + H+ [cytosol] | several | - | - | -
ESTRIOLtepp: beta-glucuronidase reaction product export estriol, periplasmatic | Estriol c [cytosol] -> Estriol c [periplasm] | several | - | - | -
ESTRIOLtex: estriol diffusion extracellular to periplasm | Estriol c [extracellular space] <-> Estriol c [periplasm] | several | - | - | -
ESTRONEGLCtex: estrone 3-glucosiduronic acid diffusion extracellular to periplasm | estrone 3-glucosiduronic acid [extracellular space] <-> estrone 3-glucosiduronic acid [periplasm] | several | - | - | -
ESTRONEGLCt2pp: Glucuronate transport in via proton symport Estrone-3-glucuronide, periplasmatic | estrone 3-glucosiduronic acid [periplasm] + H+ [periplasm] -> estrone 3-glucosiduronic acid [cytosol] + H+ [cytosol] | several | - | - | -
ESTRONEtex: estrone diffusion extracellular to periplasm | Estrone cytosol [extracellular space] <-> Estrone cytosol [periplasm] | several | - | - | -
ESTRONEtpp: beta-glucuronidase reaction product export estrone, periplasmatic | Estrone cytosol [cytosol] -> Estrone cytosol [periplasm] | several | - | - | -
ETHAtex: etha[c] diffusion extracellular to periplasm | Ethanolamine [extracellular space] <-> Ethanolamine [periplasm] | several | - | - | -
ETHAt2pp: Ethanolamine transport in via proton symport, periplasmatic | Ethanolamine [periplasm] + H+ [periplasm] -> Ethanolamine [cytosol] + H+ [cytosol] | several | - | - | -
ETHSO3tex: ethanesulfonate diffusion extracellular to periplasm | ethanesulfonate [extracellular space] <-> ethanesulfonate [periplasm] | several | - | - | -
ETHSO3abcpp: ethanesulfonate transport via ABC system, periplasmatic | ATP [cytosol] + ethanesulfonate [periplasm] + H2O [cytosol] -> ADP [cytosol] + ethanesulfonate [cytosol] + H+ [cytosol] + phosphate [cytosol] | several | - | - | -
ETOHtex: ethanol diffusion extracellular to periplasm | Ethanol [extracellular space] <-> Ethanol [periplasm] | several | - | - | -
ETOHt2rpp: ethanol reversible transport via proton symport, periplasmatic | Ethanol [periplasm] + H+ [periplasm] <-> Ethanol [cytosol] + H+ [cytosol] | several | - | - | -
EZTMB_GLCtex: Ezetimibe Glucuronide diffusion extracellular to periplasm | Ezetimibe Glucuronide [extracellular space] <-> Ezetimibe Glucuronide [periplasm] | several | - | - | -
EZTMB_GLCt2pp: Glucuronate transport in via proton symport Ezetimibe Glucuronide, periplasmatic | Ezetimibe Glucuronide [periplasm] + H+ [periplasm] -> Ezetimibe Glucuronide [cytosol] + H+ [cytosol] | several | - | - | -
EZTMBtepp: beta-glucuronidase reaction product export Ezetimibe, periplasmatic | Ezetimibe [cytosol] -> Ezetimibe [periplasm] | several | - | - | -
EZTMBtex: Ezetimibe diffusion extracellular to periplasm | Ezetimibe [extracellular space] <-> Ezetimibe [periplasm] | several | - | - | -
FALDtex: formaldehyde diffusion extracellular to periplasm | formaldehyde [extracellular space] <-> formaldehyde [periplasm] | several | - | - | -
r1421pp: Free Diffusion, periplasmatic | formaldehyde [periplasm] <-> formaldehyde [cytosol] | several | - | - | -
FCSNtex: 5-Fluorocytosine diffusion extracellular to periplasm | 5-Fluorocytosine [extracellular space] <-> 5-Fluorocytosine [periplasm] | several | - | - | -
FCSNtpp: 5-fluorocytosine transport via Faciliated Diffusion, periplasmatic | 5-Fluorocytosine [periplasm] <-> 5-Fluorocytosine [cytosol] | several | - | - | -
FE2tex: Fe2+ diffusion extracellular to periplasm | Fe2+ [extracellular space] <-> Fe2+ [periplasm] | several | - | - | -
FE2abcpp: iron (II) transport via ABC system, periplasmatic | ATP [cytosol] + Fe2+ [periplasm] + H2O [cytosol] -> ADP [cytosol] + Fe2+ [cytosol] + H+ [cytosol] + phosphate [cytosol] | several | - | - | -
FE3tex: Fe3+ diffusion extracellular to periplasm | Fe3+ [extracellular space] <-> Fe3+ [periplasm] | several | - | - | -
FE3abcpp: iron (III) transport via ABC system, periplasmatic | ATP [cytosol] + Fe3+ [periplasm] + H2O [cytosol] -> ADP [cytosol] + Fe3+ [cytosol] + H+ [cytosol] + phosphate [cytosol] | several | 3.6.3.30 | - | -
FE3t4pp: iron III transport, periplasmatic | Fe3+ [periplasm] -> Fe3+ [cytosol] | several | - | - | -
FECRMtex: Ferrichrome diffusion extracellular to periplasm | Ferrichrome [extracellular space] <-> Ferrichrome [periplasm] | several | - | - | -
FECRMabcpp: Ferrichrome transport via ABC module, periplasmatic | ATP [cytosol] + Ferrichrome [periplasm] + H2O [cytosol] -> ADP [cytosol] + Ferrichrome [cytosol] + H+ [cytosol] + phosphate [cytosol] | several | 3.6.3.34 | - | -
FOLtepp: Folate secretion, periplasmatic | Folate [cytosol] -> Folate [periplasm] | several | - | - | -
FOLtex: Folate diffusion extracellular to periplasm | Folate [extracellular space] <-> Folate [periplasm] | several | - | - | -
FORtex: Formate diffusion extracellular to periplasm | Formate [extracellular space] <-> Formate [periplasm] | several | - | - | -
FORt2rpp: formate transport in via proton symport, periplasmatic | Formate [periplasm] + H+ [periplasm] <-> Formate [cytosol] + H+ [cytosol] | several | - | - | -
FRUURtex: D-Fructuronate diffusion extracellular to periplasm | D-Fructuronate [extracellular space] <-> D-Fructuronate [periplasm] | several | - | - | -
FRUURt2rpp: D-fructuronate transport via proton symport, reversible, periplasmatic | D-Fructuronate [periplasm] + H+ [periplasm] <-> D-Fructuronate [cytosol] + H+ [cytosol] | several | - | - | -
FRUtex: D-Fructose diffusion extracellular to periplasm | D-Fructose [extracellular space] <-> D-Fructose [periplasm] | several | - | - | -
FRUptspp: D-fructose transport via PEP:Pyr PTS, periplasmatic | D-Fructose [periplasm] + Phosphoenolpyruvate [cytosol] -> D-Fructose 1-phosphate [cytosol] + Pyruvate [cytosol] | several | - | - | -
FUC1P_Ltex: L-Fucose 1-phosphate diffusion extracellular to periplasm | L-Fucose 1-phosphate [extracellular space] <-> L-Fucose 1-phosphate [periplasm] | several | - | - | -
F1PPtpp: Fucose 1-phosphate transport via phosphate antiport, periplasmatic | L-Fucose 1-phosphate [periplasm] + 2 phosphate [cytosol] <-> L-Fucose 1-phosphate [cytosol] + 2 phosphate [periplasm] | several | - | - | -
FUMtex: Fumarate diffusion extracellular to periplasm | Fumarate [extracellular space] <-> Fumarate [periplasm] | several | - | - | -
FUMt2_2pp: Fumarate transport via proton symport (2 H), periplasmatic | Fumarate [periplasm] + 2 H+ [periplasm] -> Fumarate [cytosol] + 2 H+ [cytosol] | several | - | - | -
FUMtpp: Fumarate transport via diffusion, periplasmatic | Fumarate [cytosol] <-> Fumarate [periplasm] | several | - | - | -
FUMt2pp: fumarate irreversible transport via symport, periplasmatic | Fumarate [periplasm] + H+ [periplasm] -> Fumarate [cytosol] + H+ [cytosol] | several | - | - | -
FVSGLUCtex: fluvstatin-glucuronide diffusion extracellular to periplasm | fluvstatin-glucuronide [extracellular space] <-> fluvstatin-glucuronide [periplasm] | several | - | - | -
FVSGLUCt2pp: Glucuronate transport in via proton symport fluvstatin-glucuronide, periplasmatic | fluvstatin-glucuronide [periplasm] + H+ [periplasm] -> fluvstatin-glucuronide [cytosol] + H+ [cytosol] | several | - | - | -
FVSTETGLUtex: des-isopropyl-dihydro-fluvastatin-tetranor-glucuronide diffusion extracellular to periplasm | des-isopropyl-dihydro-fluvastatin-tetranor-glucuronide [extracellular space] <-> des-isopropyl-dihydro-fluvastatin-tetranor-glucuronide [periplasm] | several | - | - | -
FVSTETGLUt2pp: Glucuronate transport in via proton symport des-isopropyl-dihydro-fluvastatin-tetranor-glucuronide, periplasmatic | des-isopropyl-dihydro-fluvastatin-tetranor-glucuronide [periplasm] + H+ [periplasm] -> des-isopropyl-dihydro-fluvastatin-tetranor-glucuronide [cytosol] + H+ [cytosol] | several | - | - | -
FVSTETtepp: beta-glucuronidase reaction product export des-isopropyl-dihydro-fluvastatin-tetranor, periplasmatic | des-isopropyl-dihydro-fluvastatin-tetranor [cytosol] -> des-isopropyl-dihydro-fluvastatin-tetranor [periplasm] | several | - | - | -
FVSTETtex: des-isopropyl-dihydro-fluvastatin-tetranor diffusion extracellular to periplasm | des-isopropyl-dihydro-fluvastatin-tetranor [extracellular space] <-> des-isopropyl-dihydro-fluvastatin-tetranor [periplasm] | several | - | - | -
FVStepp: beta-glucuronidase reaction product export fluvastatin, periplasmatic | fluvastatin [cytosol] -> fluvastatin [periplasm] | several | - | - | -
FVStex: fluvastatin diffusion extracellular to periplasm | fluvastatin [extracellular space] <-> fluvastatin [periplasm] | several | - | - | -
G6Ptex: D-Glucose 6-phosphate diffusion extracellular to periplasm | D-Glucose 6-phosphate [extracellular space] <-> D-Glucose 6-phosphate [periplasm] | several | - | - | -
G6Pt6_2pp: Glucose-6-phosphate transport via phosphate antiport, periplasmatic | D-Glucose 6-phosphate [periplasm] + 2 phosphate [cytosol] -> D-Glucose 6-phosphate [cytosol] + 2 phosphate [periplasm] | several | - | - | -
GALCTN_Dtex: D-Galactonate diffusion extracellular to periplasm | D-Galactonate [extracellular space] <-> D-Galactonate [periplasm] | several | - | - | -
GALCTNt2rpp: D-galactonate transport via proton symport, reversible, periplasmatic | D-Galactonate [periplasm] + H+ [periplasm] <-> D-Galactonate [cytosol] + H+ [cytosol] | several | - | - | -
GALCT_Dtex: D-Galactarate diffusion extracellular to periplasm | D-Galactarate [extracellular space] <-> D-Galactarate [periplasm] | several | - | - | -
GALACtpp: galactarate transport in via proton symport, periplasmatic | D-Galactarate [periplasm] + H+ [periplasm] <-> D-Galactarate [cytosol] + H+ [cytosol] | several | - | - | -
GALTtex: galactitol diffusion extracellular to periplasm | galactitol [extracellular space] <-> galactitol [periplasm] | several | - | - | -
GALTptspp: Galactitol transport via PEP:Pyr PTS, periplasmatic | galactitol [periplasm] + Phosphoenolpyruvate [cytosol] -> Galactitol 1-phosphate [cytosol] + Pyruvate [cytosol] | several | - | - | -
GALURt2rpp: galacturonate transport in via proton symport, periplasmatic | D-Galacturonate [cytosol] + H+ [cytosol] <-> D-Galacturonate [periplasm] + H+ [periplasm] | several | - | - | -
GALURtex: D-Galacturonate diffusion extracellular to periplasm | D-Galacturonate [extracellular space] <-> D-Galacturonate [periplasm] | several | - | - | -
GALtex: D-Galactose diffusion extracellular to periplasm | D-Galactose [extracellular space] <-> D-Galactose [periplasm] | several | - | - | -
GALabcpp: D-galactose transport via ABC system, periplasmatic | ATP [cytosol] + D-Galactose [periplasm] + H2O [cytosol] -> ADP [cytosol] + D-Galactose [cytosol] + H+ [cytosol] + phosphate [cytosol] | several | 3.6.3.17 | - | -
GALt1rpp: Galactose Transport (Uniport), periplasmatic | D-Galactose [periplasm] <-> D-Galactose [cytosol] | several | - | - | -
GALt2_2ipp: D-Galactose Transport via Proton Symport, periplasmatic | D-Galactose [periplasm] + 2 H+ [periplasm] -> D-Galactose [cytosol] + 2 H+ [cytosol] | several | - | - | -
GAMtex: D-Glucosamine diffusion extracellular to periplasm | D-Glucosamine [extracellular space] <-> D-Glucosamine [periplasm] | several | - | - | -
GAMptspp: D-glucosamine transport via PEP:Pyr PTS, periplasmatic | D-Glucosamine [periplasm] + Phosphoenolpyruvate [cytosol] -> D-Glucosamine 6-phosphate [cytosol] + Pyruvate [cytosol] | several | - | - | -
GBBTNtpp: gamma-butyrobetaine transport, periplasmatic | gamma-butyrobetaine [cytosol] -> gamma-butyrobetaine [periplasm] | several | - | - | -
GCHOLAtex: Glycocholate diffusion extracellular to periplasm | glycocholate [extracellular space] <-> glycocholate [periplasm] | several | - | - | -
GLC3MEACPtex: glucuronide-conjugate of 3-methoxy-acetaminophen diffusion extracellular to periplasm | glucuronide-conjugate of 3-methoxy-acetaminophen [extracellular space] <-> glucuronide-conjugate of 3-methoxy-acetaminophen [periplasm] | several | - | - | -
GLC3MEACPt2pp: Glucuronate transport in via proton symport glucuronide-conjugate of 3-methoxy-acetaminophen, periplasmatic | glucuronide-conjugate of 3-methoxy-acetaminophen [periplasm] + H+ [periplasm] -> glucuronide-conjugate of 3-methoxy-acetaminophen [cytosol] + H+ [cytosol] | several | - | - | -
GLCNtex: D-gluconate diffusion extracellular to periplasm | D-gluconate [extracellular space] <-> D-gluconate [periplasm] | several | - | - | -
GLCNt2rpp: D-gluconate transport via proton symport, reversible, periplasmatic | D-gluconate [periplasm] + H+ [periplasm] <-> D-gluconate [cytosol] + H+ [cytosol] | several | - | - | -
GLCRtex: D-glucarate(2-) diffusion extracellular to periplasm | D-glucarate(2-) [extracellular space] <-> D-glucarate(2-) [periplasm] | several | - | - | -
GLCRt2pp: glucarate transport in via proton symport, periplasmatic | D-glucarate(2-) [periplasm] + H+ [periplasm] <-> D-glucarate(2-) [cytosol] + H+ [cytosol] | several | - | - | -
GLCURtex: D-glucuronate diffusion extracellular to periplasm | D-glucuronate [extracellular space] <-> D-glucuronate [periplasm] | several | - | - | -
GLCURt2rpp: glucuronate transport in via proton symport, periplasmatic | D-glucuronate [periplasm] + H+ [periplasm] <-> D-glucuronate [cytosol] + H+ [cytosol] | several | - | - | -
GLC_Dtex: D-glucose diffusion extracellular to periplasm | D-glucose [extracellular space] <-> D-glucose [periplasm] | several | - | - | -
GLCabcpp: D-glucose transport via ABC system, periplasmatic | ATP [cytosol] + D-glucose [periplasm] + H2O [cytosol] -> ADP [cytosol] + D-glucose [cytosol] + H+ [cytosol] + phosphate [cytosol] | several | 3.6.3.17 | - | -
GLCptspp: D-glucose transport via PEP:Pyr PTS, periplasmatic | D-glucose [periplasm] + Phosphoenolpyruvate [cytosol] -> D-Glucose 6-phosphate [cytosol] + Pyruvate [cytosol] | several | - | - | -
GLN_Ltex: L-glutamine diffusion extracellular to periplasm | L-glutamine [extracellular space] <-> L-glutamine [periplasm] | several | - | - | -
GLNabcpp: L-glutamine transport via ABC system, periplasmatic | ATP [cytosol] + L-glutamine [periplasm] + H2O [cytosol] -> ADP [cytosol] + L-glutamine [cytosol] + H+ [cytosol] + phosphate [cytosol] | several | 3.6.3.21 | - | -
GLNt2rpp: L-glutamine reversible transport via proton symport, periplasmatic | L-glutamine [periplasm] + H+ [periplasm] <-> L-glutamine [cytosol] + H+ [cytosol] | several | - | - | -
GLTMN_GLCtex: Galantamine Glucuronide diffusion extracellular to periplasm | Galantamine Glucuronide [extracellular space] <-> Galantamine Glucuronide [periplasm] | several | - | - | -
GLTMN_GLCt2pp: Glucuronate transport in via proton symport Galantamine Glucuronide, periplasmatic | Galantamine Glucuronide [periplasm] + H+ [periplasm] -> Galantamine Glucuronide [cytosol] + H+ [cytosol] | several | - | - | -
GLTMNtepp: beta-glucuronidase reaction product export Galantamine, periplasmatic | Galantamine [cytosol] -> Galantamine [periplasm] | several | - | - | -
GLTMNtex: Galantamine diffusion extracellular to periplasm | Galantamine [extracellular space] <-> Galantamine [periplasm] | several | - | - | -
GLU_Ltex: L-glutamate diffusion extracellular to periplasm | L-glutamate [extracellular space] <-> L-glutamate [periplasm] | several | - | - | -
GLUabcpp: L-glutamate transport via ABC system, periplasmatic | ATP [cytosol] + L-glutamate [periplasm] + H2O [cytosol] -> ADP [cytosol] + L-glutamate [cytosol] + H+ [cytosol] + phosphate [cytosol] | several | 3.6.3.21 | - | -
GLUt2pp: L-glutamate transport in via proton symport, periplasmatic | L-glutamate [periplasm] + H+ [periplasm] -> L-glutamate [cytosol] + H+ [cytosol] | several | - | - | -
r1144pp: Major Facilitator (Mfs) Tcdb:2.A.18.6.3, periplasmatic | L-glutamate [periplasm] + Sodium [periplasm] -> L-glutamate [cytosol] + Sodium [cytosol] | several | - | - | -
GLYASNtex: Glycyl-L-asparagine diffusion extracellular to periplasm | Glycyl-L-asparagine [extracellular space] <-> Glycyl-L-asparagine [periplasm] | several | - | - | -
GLYASNabcpp: Glycyl-L-asparagine transport via ABC system, periplasmatic | ATP [cytosol] + Glycyl-L-asparagine [periplasm] + H2O [cytosol] -> ADP [cytosol] + Glycyl-L-asparagine [cytosol] + H+ [cytosol] + phosphate [cytosol] | several | - | - | -
GLYASPtex: Glycyl-L-aspartate diffusion extracellular to periplasm | Glycyl-L-aspartate [extracellular space] <-> Glycyl-L-aspartate [periplasm] | several | - | - | -
GLYASPabcpp: Glycyl-L-aspartate transport via ABC system, periplasmatic | ATP [cytosol] + Glycyl-L-aspartate [periplasm] + H2O [cytosol] -> ADP [cytosol] + Glycyl-L-aspartate [cytosol] + H+ [cytosol] + phosphate [cytosol] | several | - | - | -
GLYBtex: glycine betaine diffusion extracellular to periplasm | glycine betaine [extracellular space] <-> glycine betaine [periplasm] | several | - | - | -